A KEGG organism pathway
Organism: Pseudomonas aeruginosa B18 (Prokaryotes > Bacteria > other Gammaproteobacteria > Pseudomonas)
The steps and any description are KEGG's general ones. This genome's genes are matched to them by orthology.

Reaction sequence 1 (genes listed for only part of it)
1. Palmitoyl-CoA => trans-Hexadec-2-enoyl-CoA. Palmitoyl-CoA + FAD <=> trans-Hexadec-2-enoyl-CoA + FADH2 (R01279, EC 1.3.8.7, 1.3.8.8, 1.3.99.-). Catalysed by acyl-CoA dehydrogenase: B18_10870, B18_10950, B18_16045, B18_19450, B18_23035, B18_24835; long-chain-acyl-CoA dehydrogenase: B18_14175, B18_17615; acyl-CoA dehydrogenase: B18_26975.
2. trans-Hexadec-2-enoyl-CoA <=> (S)-3-Hydroxyhexadecanoyl-CoA. (S)-3-Hydroxyhexadecanoyl-CoA <=> trans-Hexadec-2-enoyl-CoA + H2O (R04738, EC 4.2.1.17). Catalysed by enoyl-CoA hydratase: B18_00940, B18_19930; 3-hydroxyacyl-CoA dehydrogenase / enoyl-CoA hydratase / 3-hydroxybutyryl-CoA epimerase: B18_20510; 3-hydroxyacyl-CoA dehydrogenase / enoyl-CoA hydratase / 3-hydroxybutyryl-CoA epimerase / enoyl-CoA isomerase: B18_28045.
3. (S)-3-Hydroxyhexadecanoyl-CoA <=> 3-Oxopalmitoyl-CoA. (S)-3-Hydroxyhexadecanoyl-CoA + NAD+ <=> 3-Oxopalmitoyl-CoA + NADH + H+ (R04737, EC 1.1.1.35). Catalysed by 3-hydroxyacyl-CoA dehydrogenase / enoyl-CoA hydratase / 3-hydroxybutyryl-CoA epimerase: B18_20510; 3-hydroxyacyl-CoA dehydrogenase / enoyl-CoA hydratase / 3-hydroxybutyryl-CoA epimerase / enoyl-CoA isomerase: B18_28045.
4. 3-Oxopalmitoyl-CoA <=> Tetradecanoyl-CoA + Acetyl-CoA. Tetradecanoyl-CoA + Acetyl-CoA <=> CoA + 3-Oxopalmitoyl-CoA (R03991, EC 2.3.1.16). Catalysed by acetyl-CoA acyltransferase: B18_00325, B18_27665, B18_28040.
5. Tetradecanoyl-CoA => trans-Tetradec-2-enoyl-CoA. Tetradecanoyl-CoA + FAD <=> trans-Tetradec-2-enoyl-CoA + FADH2 (R03990, EC 1.3.8.7, 1.3.8.8, 1.3.99.-). Catalysed by acyl-CoA dehydrogenase: B18_10870, B18_10950, B18_16045, B18_19450, B18_23035, B18_24835; long-chain-acyl-CoA dehydrogenase: B18_14175, B18_17615; acyl-CoA dehydrogenase: B18_26975.
6. trans-Tetradec-2-enoyl-CoA <=> (S)-3-Hydroxytetradecanoyl-CoA. (S)-3-Hydroxytetradecanoyl-CoA <=> trans-Tetradec-2-enoyl-CoA + H2O (R04740, EC 4.2.1.17). Catalysed by enoyl-CoA hydratase: B18_00940, B18_19930; 3-hydroxyacyl-CoA dehydrogenase / enoyl-CoA hydratase / 3-hydroxybutyryl-CoA epimerase: B18_20510; 3-hydroxyacyl-CoA dehydrogenase / enoyl-CoA hydratase / 3-hydroxybutyryl-CoA epimerase / enoyl-CoA isomerase: B18_28045.
7. (S)-3-Hydroxytetradecanoyl-CoA <=> 3-Oxotetradecanoyl-CoA. (S)-3-Hydroxytetradecanoyl-CoA + NAD+ <=> 3-Oxotetradecanoyl-CoA + NADH (R04739, EC 1.1.1.35). Catalysed by 3-hydroxyacyl-CoA dehydrogenase / enoyl-CoA hydratase / 3-hydroxybutyryl-CoA epimerase: B18_20510; 3-hydroxyacyl-CoA dehydrogenase / enoyl-CoA hydratase / 3-hydroxybutyryl-CoA epimerase / enoyl-CoA isomerase: B18_28045.
8. 3-Oxotetradecanoyl-CoA <=> Lauroyl-CoA + Acetyl-CoA. Lauroyl-CoA + Acetyl-CoA <=> CoA + 3-Oxotetradecanoyl-CoA (R03858, EC 2.3.1.16). Catalysed by acetyl-CoA acyltransferase: B18_00325, B18_27665, B18_28040.
9. Lauroyl-CoA => 2-trans-Dodecenoyl-CoA. Lauroyl-CoA + FAD <=> 2-trans-Dodecenoyl-CoA + FADH2 (R03857, EC 1.3.8.7, 1.3.8.8, 1.3.99.-). Catalysed by acyl-CoA dehydrogenase: B18_10870, B18_10950, B18_16045, B18_19450, B18_23035, B18_24835; long-chain-acyl-CoA dehydrogenase: B18_14175, B18_17615; acyl-CoA dehydrogenase: B18_26975.
10. 2-trans-Dodecenoyl-CoA <=> (S)-3-Hydroxydodecanoyl-CoA. (S)-3-Hydroxydodecanoyl-CoA <=> 2-trans-Dodecenoyl-CoA + H2O (R04170, EC 4.2.1.17). Catalysed by enoyl-CoA hydratase: B18_00940, B18_19930; 3-hydroxyacyl-CoA dehydrogenase / enoyl-CoA hydratase / 3-hydroxybutyryl-CoA epimerase: B18_20510; 3-hydroxyacyl-CoA dehydrogenase / enoyl-CoA hydratase / 3-hydroxybutyryl-CoA epimerase / enoyl-CoA isomerase: B18_28045.
11. (S)-3-Hydroxydodecanoyl-CoA <=> 3-Oxododecanoyl-CoA. (S)-3-Hydroxydodecanoyl-CoA + NAD+ <=> 3-Oxododecanoyl-CoA + NADH + H+ (R04741, EC 1.1.1.35). Catalysed by 3-hydroxyacyl-CoA dehydrogenase / enoyl-CoA hydratase / 3-hydroxybutyryl-CoA epimerase: B18_20510; 3-hydroxyacyl-CoA dehydrogenase / enoyl-CoA hydratase / 3-hydroxybutyryl-CoA epimerase / enoyl-CoA isomerase: B18_28045.
12. 3-Oxododecanoyl-CoA <=> Decanoyl-CoA + Acetyl-CoA. Decanoyl-CoA + Acetyl-CoA <=> CoA + 3-Oxododecanoyl-CoA (R04742, EC 2.3.1.16). Catalysed by acetyl-CoA acyltransferase: B18_00325, B18_27665, B18_28040.
13. Decanoyl-CoA => trans-Dec-2-enoyl-CoA. Decanoyl-CoA + FAD <=> trans-Dec-2-enoyl-CoA + FADH2 (R04754, EC 1.3.8.7, 1.3.8.8, 1.3.99.-). Catalysed by acyl-CoA dehydrogenase: B18_10870, B18_10950, B18_16045, B18_19450, B18_23035, B18_24835; long-chain-acyl-CoA dehydrogenase: B18_14175, B18_17615; acyl-CoA dehydrogenase: B18_26975.
14. trans-Dec-2-enoyl-CoA <=> (S)-Hydroxydecanoyl-CoA. (S)-Hydroxydecanoyl-CoA <=> trans-Dec-2-enoyl-CoA + H2O (R04744, EC 4.2.1.17). Catalysed by enoyl-CoA hydratase: B18_00940, B18_19930; 3-hydroxyacyl-CoA dehydrogenase / enoyl-CoA hydratase / 3-hydroxybutyryl-CoA epimerase: B18_20510; 3-hydroxyacyl-CoA dehydrogenase / enoyl-CoA hydratase / 3-hydroxybutyryl-CoA epimerase / enoyl-CoA isomerase: B18_28045.
15. (S)-Hydroxydecanoyl-CoA <=> 3-Oxodecanoyl-CoA. Reaction R04743. No gene is listed for this step.
16. 3-Oxodecanoyl-CoA <=> Octanoyl-CoA + Acetyl-CoA. Octanoyl-CoA + Acetyl-CoA <=> CoA + 3-Oxodecanoyl-CoA (R03778, EC 2.3.1.16). Catalysed by acetyl-CoA acyltransferase: B18_00325, B18_27665, B18_28040.
17. Octanoyl-CoA => trans-Oct-2-enoyl-CoA. Octanoyl-CoA + FAD <=> trans-Oct-2-enoyl-CoA + FADH2 (R03777, EC 1.3.8.7, 1.3.8.8, 1.3.99.-). Catalysed by acyl-CoA dehydrogenase: B18_10870, B18_10950, B18_16045, B18_19450, B18_23035, B18_24835; long-chain-acyl-CoA dehydrogenase: B18_14175, B18_17615; acyl-CoA dehydrogenase: B18_26975.
18. trans-Oct-2-enoyl-CoA <=> (S)-3-Hydroxyoctanoyl-CoA. (S)-3-Hydroxyoctanoyl-CoA <=> trans-Oct-2-enoyl-CoA + H2O (R04746, EC 4.2.1.17). Catalysed by enoyl-CoA hydratase: B18_00940, B18_19930; 3-hydroxyacyl-CoA dehydrogenase / enoyl-CoA hydratase / 3-hydroxybutyryl-CoA epimerase: B18_20510; 3-hydroxyacyl-CoA dehydrogenase / enoyl-CoA hydratase / 3-hydroxybutyryl-CoA epimerase / enoyl-CoA isomerase: B18_28045.
19. (S)-3-Hydroxyoctanoyl-CoA <=> 3-Oxooctanoyl-CoA. (S)-3-Hydroxyoctanoyl-CoA + NAD+ <=> 3-Oxooctanoyl-CoA + NADH + H+ (R04745, EC 1.1.1.35). Catalysed by 3-hydroxyacyl-CoA dehydrogenase / enoyl-CoA hydratase / 3-hydroxybutyryl-CoA epimerase: B18_20510; 3-hydroxyacyl-CoA dehydrogenase / enoyl-CoA hydratase / 3-hydroxybutyryl-CoA epimerase / enoyl-CoA isomerase: B18_28045.
20. 3-Oxooctanoyl-CoA <=> Hexanoyl-CoA + Acetyl-CoA. Hexanoyl-CoA + Acetyl-CoA <=> CoA + 3-Oxooctanoyl-CoA (R04747, EC 2.3.1.16). Catalysed by acetyl-CoA acyltransferase: B18_00325, B18_27665, B18_28040.
21. Hexanoyl-CoA => trans-Hex-2-enoyl-CoA. Hexanoyl-CoA + FAD <=> trans-Hex-2-enoyl-CoA + FADH2 (R04751, EC 1.3.8.1, 1.3.8.7, 1.3.8.8, 1.3.99.-). Catalysed by butyryl-CoA dehydrogenase: B18_24845; acyl-CoA dehydrogenase: B18_10870, B18_10950, B18_16045, B18_19450, B18_23035, B18_24835; long-chain-acyl-CoA dehydrogenase: B18_14175, B18_17615; acyl-CoA dehydrogenase: B18_26975.
22. trans-Hex-2-enoyl-CoA <=> (S)-Hydroxyhexanoyl-CoA. (S)-Hydroxyhexanoyl-CoA <=> trans-Hex-2-enoyl-CoA + H2O (R04749, EC 4.2.1.17). Catalysed by enoyl-CoA hydratase: B18_00940, B18_19930; 3-hydroxyacyl-CoA dehydrogenase / enoyl-CoA hydratase / 3-hydroxybutyryl-CoA epimerase: B18_20510; 3-hydroxyacyl-CoA dehydrogenase / enoyl-CoA hydratase / 3-hydroxybutyryl-CoA epimerase / enoyl-CoA isomerase: B18_28045.
23. (S)-Hydroxyhexanoyl-CoA <=> 3-Oxohexanoyl-CoA. (S)-Hydroxyhexanoyl-CoA + NAD+ <=> 3-Oxohexanoyl-CoA + NADH + H+ (R04748, EC 1.1.1.35). Catalysed by 3-hydroxyacyl-CoA dehydrogenase / enoyl-CoA hydratase / 3-hydroxybutyryl-CoA epimerase: B18_20510; 3-hydroxyacyl-CoA dehydrogenase / enoyl-CoA hydratase / 3-hydroxybutyryl-CoA epimerase / enoyl-CoA isomerase: B18_28045.
24. 3-Oxohexanoyl-CoA <=> Butanoyl-CoA + Acetyl-CoA. Acetyl-CoA + Butanoyl-CoA <=> CoA + 3-Oxohexanoyl-CoA (R01177, EC 2.3.1.16, 2.3.1.9). Catalysed by acetyl-CoA C-acetyltransferase: B18_02665, B18_12020, B18_20505, B18_21905, B18_24850; acetyl-CoA acyltransferase: B18_00325, B18_27665, B18_28040.
25. Butanoyl-CoA => Crotonoyl-CoA. Butanoyl-CoA + FAD <=> FADH2 + Crotonoyl-CoA (R01175, EC 1.3.8.1, 1.3.8.7, 1.3.99.-). Catalysed by butyryl-CoA dehydrogenase: B18_24845; acyl-CoA dehydrogenase: B18_10870, B18_10950, B18_16045, B18_19450, B18_23035, B18_24835; acyl-CoA dehydrogenase: B18_26975.
26. Crotonoyl-CoA <=> (S)-3-Hydroxybutanoyl-CoA. (S)-3-Hydroxybutanoyl-CoA <=> Crotonoyl-CoA + H2O (R03026, EC 4.2.1.17). Catalysed by enoyl-CoA hydratase: B18_00940, B18_19930; 3-hydroxyacyl-CoA dehydrogenase / enoyl-CoA hydratase / 3-hydroxybutyryl-CoA epimerase: B18_20510; 3-hydroxyacyl-CoA dehydrogenase / enoyl-CoA hydratase / 3-hydroxybutyryl-CoA epimerase / enoyl-CoA isomerase: B18_28045.
27. (S)-3-Hydroxybutanoyl-CoA <=> Acetoacetyl-CoA. (S)-3-Hydroxybutanoyl-CoA + NAD+ <=> Acetoacetyl-CoA + NADH + H+ (R01975, EC 1.1.1.35). Catalysed by 3-hydroxyacyl-CoA dehydrogenase / enoyl-CoA hydratase / 3-hydroxybutyryl-CoA epimerase: B18_20510; 3-hydroxyacyl-CoA dehydrogenase / enoyl-CoA hydratase / 3-hydroxybutyryl-CoA epimerase / enoyl-CoA isomerase: B18_28045.
28. Acetoacetyl-CoA <=> Acetyl-CoA. 2 Acetyl-CoA <=> CoA + Acetoacetyl-CoA (R00238, EC 2.3.1.16, 2.3.1.9). Catalysed by acetyl-CoA C-acetyltransferase: B18_02665, B18_12020, B18_20505, B18_21905, B18_24850; acetyl-CoA acyltransferase: B18_00325, B18_27665, B18_28040.

Further reactions
* Hexadecanoic acid <=> Palmitoyl-CoA. ATP + Hexadecanoic acid + CoA <=> AMP + Palmitoyl-CoA + Diphosphate (R01280, EC 6.2.1.3). Catalysed by long-chain-fatty-acid---CoA ligase: B18_19870, B18_29485, B18_29490.
* (S)-3-Hydroxybutanoyl-CoA <=> (R)-3-Hydroxybutanoyl-CoA (R03276, EC 5.1.2.3). Catalysed by 3-hydroxyacyl-CoA dehydrogenase / enoyl-CoA hydratase / 3-hydroxybutyryl-CoA epimerase: B18_20510; 3-hydroxyacyl-CoA dehydrogenase / enoyl-CoA hydratase / 3-hydroxybutyryl-CoA epimerase / enoyl-CoA isomerase: B18_28045.
* Glutaryl-CoA => Crotonoyl-CoA. Glutaryl-CoA + FAD <=> FADH2 + Crotonoyl-CoA + CO2 (R02487, EC 1.3.8.6). Catalysed by glutaryl-CoA dehydrogenase: B18_05640.
* cis,cis-3,6-Dodecadienoyl-CoA <=> trans,cis-Lauro-2,6-dienoyl-CoA (R04756, EC 5.3.3.8). Catalysed by 3-hydroxyacyl-CoA dehydrogenase / enoyl-CoA hydratase / 3-hydroxybutyryl-CoA epimerase / enoyl-CoA isomerase: B18_28045.
* Primary alcohol <=> Aldehyde. Primary alcohol + NAD+ <=> Aldehyde + NADH + H+ (R00623, EC 1.1.1.1). Catalysed by S-(hydroxymethyl)glutathione dehydrogenase / alcohol dehydrogenase: B18_01130; alcohol dehydrogenase, propanol-preferring: B18_08630.
* Aldehyde <=> Fatty acid. Aldehyde + NAD+ + H2O <=> Fatty acid + NADH + H+ (R00631, EC 1.2.1.3). Catalysed by aldehyde dehydrogenase (NAD+): B18_11365.
* Fatty acid => omega-Hydroxy fatty acid. Fatty acid + Oxygen + 2 Reduced rubredoxin + 2 H+ <=> omega-Hydroxy fatty acid + 2 Oxidized rubredoxin + H2O (R01347, EC 1.14.15.3). Catalysed by alkane 1-monooxygenase: B18_19400, B18_24960.
* Oxidized rubredoxin => Reduced rubredoxin. 2 Reduced rubredoxin + NAD+ + H+ <=> 2 Oxidized rubredoxin + NADH (R02000, EC 1.18.1.1). Catalysed by rubredoxin---NAD+ reductase: B18_09050.
* Reduced rubredoxin + Alkane => Primary alcohol + Oxidized rubredoxin. Alkane + 2 Reduced rubredoxin + Oxygen + 2 H+ <=> 2 Oxidized rubredoxin + Primary alcohol + H2O (R02281, EC 1.14.15.3). Catalysed by alkane 1-monooxygenase: B18_19400, B18_24960.

Name of this pathway: Fatty acid degradation - Pseudomonas aeruginosa B18
KEGG pathway sech00071
Class: Metabolism > Lipid metabolism

Modules complete in this genome
* beta-Oxidation, acyl-CoA synthesis (M00086)
* beta-Oxidation (M00087)
